Propanoate metabolism in Escherichia coli EC1845
Subsystem of AGORA2 Escherichia coli EC1845, a genome-scale metabolic model of Escherichia coli EC1845, version 2.01. It holds 18 reactions and 32 genes.

reaction | equation | compartment | EC | gene rule | PMID
2-Hydroxybutyrate:NAD+ Oxidoreductase | 2-Hydroxybutyrate + NAD+ <=> 2-Oxobutanoate + H+ + NADH | cytosol | 1.1.1.27 | ECEC1845_RS04565 | -
2-Oxobutanoate formate lyase | 2-Oxobutanoate + CoA => Formate + Propanoyl-CoA | cytosol | 2.3.1.54 | (ECEC1845_RS06975 or ECEC1845_RS02695) or ECEC1845_RS06975 | -
2-Methylcitrate Synthase | H2O + Oxaloacetate + Propanoyl-CoA => 2-methylcitrate(3-) + CoA + H+ | cytosol | 2.3.3.5 | (WP_001285914.1 or ECEC1845_RS23230) or ECEC1845_RS02420 | -
2-methylcitrate dehydratase | 2-methylcitrate(3-) => (Z)-but-2-ene-1,2,3-tricarboxylate + H2O | cytosol | 4.2.1.79 | WP_001275870.1 or ECEC1845_RS23225 | -
2-methylisocitrate dehydratase | (Z)-but-2-ene-1,2,3-tricarboxylate + H2O => (2S,3R)-3-hydroxybutane-1,2,3-tricarboxylate | cytosol | 4.2.1.99 | - | -
methylisocitrate lyase | (2S,3R)-3-hydroxybutane-1,2,3-tricarboxylate <=> Pyruvate + Succinate | cytosol | 4.1.3.30 | WP_000052201.1 or ECEC1845_RS23235 | -
Malonyl CoA pyruvate carboxytransferase | Malonyl-CoA + Pyruvate <=> Acetyl-CoA + Oxaloacetate | cytosol | - | ECEC1845_RS01195 | -
S 2 Methyl 3 oxopropanoyl CoA pyruvate carboxyltransferase | (S)-methylmalonyl-CoA(5-) + Pyruvate <=> Oxaloacetate + Propanoyl-CoA | cytosol | - | ECEC1845_RS01195 | -
Propanoyl-CoA:acetyl-CoA C-acyltransferase | choloyl-CoA(4-) + Propanoyl-CoA <=> 3alpha,7alpha,12alpha-trihydroxy-24-oxo-5beta-cholestan-26-oyl-CoA(4-) + CoA | cytosol | - | ECEC1845_RS23185 or WP_001301800.1 | -
Phosphate acetyltransferase | phosphate + Propanoyl-CoA => CoA + Propanoyl phosphate | cytosol | 2.3.1.8 | WP_000086716.1 or ECEC1845_RS11070 or WP_000582946.1 | -
Propionate kinase | ADP + Propanoyl phosphate <=> ATP + Propionate | cytosol | 2.7.2.1 | (ECEC1845_RS11075 or WP_000095707.1 or ECEC1845_RS06970) or (ECEC1845_RS06970 or WP_001301837.1) or (ECEC1845_RS06970 or WP_001301837.1) | -
Acetate Coenzyme A Ligase (ADP-Forming) | ATP + CoA + Propionate => ADP + phosphate + Propanoyl-CoA | cytosol | 6.2.1.13 | (WP_000078217.1 or ECEC1845_RS02050) and (WP_000010271.1 or ECEC1845_RS23220) | -
Acetyl Coenzyme A Synthase (Propionate) | ATP + CoA + Propionate => AMP + Propanoyl-CoA + Diphosphate | cytosol | 6.2.1.17 | WP_000010271.1 or ECEC1845_RS23220 | -
3-Hydroxypropionate Dehydrogenase | 3-hydroxypropionate + NAD+ <=> H+ + 3-oxopropanoate + NADH | cytosol | 1.1.1.59 | ECEC1845_RS15800 | -
3-Oxopropanoate:NADP+ oxidoreductase (decarboxylating, CoA-acetylating) | CoA + 3-oxopropanoate + NADP+ <=> H+ + Malonyl-CoA + NADPH | cytosol | - | ECEC1845_RS05570 or WP_000799956.1 | -
Acetoacetyl Coenzyme A:Acetate Coa-Transferase | Acetoacetate + ATP + CoA => Acetoacetyl-CoA + AMP + Diphosphate | cytosol | 6.2.1.16 | (WP_000954308.1 or ECEC1845_RS14245) and unknown gene | -
ATP:branched-chain-fatty-acid 1-phosphotransferase | ATP + H+ + Isobutyrate, 2-Methylpropanoate <=> 2-Methylpropanoyl phosphate + ADP | cytosol | - | WP_001290322.1 | -
Methylmalonyl-CoA mutase | Succinyl-CoA <=> (R)-methylmalonyl-CoA(5-) | cytosol | 5.4.99.2 | WP_000064252.1 or ECEC1845_RS07925 | -